Inositol phosphate metabolism in Saccharomyces cerevisiae S288C (part 1 of 2)
Subsystem of tarmod (hongzhonglu/AlphaGEM), a genome-scale metabolic model of Saccharomyces cerevisiae S288C. It holds 180 reactions and 16 genes.

- 4-diphospho-1D-myo-inositol pentakisphosphate + H2O => H+ + myo-inositol hexakisphosphate + phosphate in the cytosol. 4PP-IP5 depyrophosphorylation to IP6 (EC 2.7.4.21, 2.7.4.24, 3.6.1.52, 3.6.1.60), encoded by A0A1D8PMU9 or Q5AGF0. PMID 17412958. model.S(601,56) curated (PR #222) | rxnDirection curated (PR #227)
- 5-diphospho-1D-myo-inositol pentakisphosphate + H2O => H+ + myo-inositol hexakisphosphate + phosphate in the cytosol. 5-diphosphoinositol-1,2,3,4,6-pentakisphosphate diphosphohydrolase (EC 3.6.1.52, 3.6.1.60), encoded by Q5AGF0. PMID 10419486. model.S(601,65) curated (PR #222)
- 5-diphospho-1D-myo-inositol pentakisphosphate + 2 H+ + phosphate <=> 4,5-bis(diphospho)-1D-myo-inositol tetrakisphosphate + H2O in the cytosol. 5PP-IP5 pyrophosphorylation to 4,5-PP2-IP4 (EC 2.7.4.21, 2.7.4.24), encoded by A0A1D8PMU9. PMID 17412958.
- 5-diphospho-1D-myo-inositol pentakisphosphate + 2 H+ + phosphate <=> 5,6-bis(diphospho)-1D-myo-inositol tetrakisphosphate + H2O in the cytosol. 5PP-IP5 pyrophosphorylation to 5,6-PP2-IP4 (EC 2.7.4.21, 2.7.4.24), encoded by A0A1D8PMU9. PMID 17412958.
- 5,6-bis(diphospho)-1D-myo-inositol tetrakisphosphate + 3 H2O => 3 H+ + myo-inositol 1,3,4,5,6-pentakisphosphate + 3 phosphate in the cytosol. diphosphoinositol-1,3,4,6-tetrakisphosphate diphosphohydrolase (EC 3.6.1.52, 3.6.1.60), encoded by Q5AGF0. PMID 10419486. model.S(601,314) curated (PR #222)
- 6-diphospho-1D-myo-inositol pentakisphosphate + H2O => H+ + myo-inositol hexakisphosphate + phosphate in the cytosol. 6PP-IP5 depyrophosphorylation to IP6 (EC 2.7.4.21, 2.7.4.24, 3.6.1.52, 3.6.1.60), encoded by A0A1D8PMU9 or Q5AGF0. PMID 17412958. model.S(601,75) curated (PR #222) | rxnDirection curated (PR #227)
- D-glucose 6-phosphate => 1D-myo-inositol 1-phosphate in the cytosol. myo-inositol-1-phosphate synthase (EC 5.5.1.4), encoded by P42800.
- CDP-diacylglycerol (1-16:0, 2-16:1) + myo-inositol => 2 H+ + CMP + 1-phosphatidyl-1D-myo-inositol (1-16:0, 2-16:1) in the erm. PI synthase (1-16:0, 2-16:1), ER membrane (EC 2.7.8.11), encoded by Q59RA2. PMID 22345606. model.S(1281,1146) curated (PR #222)
- CDP-diacylglycerol (1-16:1, 2-16:1) + myo-inositol => 2 H+ + CMP + 1-phosphatidyl-1D-myo-inositol (1-16:1, 2-16:1) in the erm. PI synthase (1-16:1, 2-16:1), ER membrane (EC 2.7.8.11), encoded by Q59RA2. PMID 22345606. model.S(1281,1147) curated (PR #222)
- CDP-diacylglycerol (1-18:0, 2-16:1) + myo-inositol => 2 H+ + CMP + 1-phosphatidyl-1D-myo-inositol (1-18:0, 2-16:1) in the erm. PI synthase (1-18:0, 2-16:1), ER membrane (EC 2.7.8.11), encoded by Q59RA2. PMID 22345606. model.S(1281,1148) curated (PR #222)
- CDP-diacylglycerol (1-18:1, 2-16:1) + myo-inositol => 2 H+ + CMP + 1-phosphatidyl-1D-myo-inositol (1-18:1, 2-16:1) in the erm. PI synthase (1-18:1, 2-16:1), ER membrane (EC 2.7.8.11), encoded by Q59RA2. PMID 22345606. model.S(1281,1149) curated (PR #222)
- CDP-diacylglycerol (1-16:0, 2-18:1) + myo-inositol => 2 H+ + CMP + 1-phosphatidyl-1D-myo-inositol (1-16:0, 2-18:1) in the erm. PI synthase (1-16:0, 2-18:1), ER membrane (EC 2.7.8.11), encoded by Q59RA2. PMID 22345606. model.S(1281,1150) curated (PR #222)
- CDP-diacylglycerol (1-16:1, 2-18:1) + myo-inositol => 2 H+ + CMP + 1-phosphatidyl-1D-myo-inositol (1-16:1, 2-18:1) in the erm. PI synthase (1-16:1, 2-18:1), ER membrane (EC 2.7.8.11), encoded by Q59RA2. PMID 22345606. model.S(1281,1151) curated (PR #222)
- CDP-diacylglycerol (1-18:0, 2-18:1) + myo-inositol => 2 H+ + CMP + 1-phosphatidyl-1D-myo-inositol (1-18:0, 2-18:1) in the erm. PI synthase (1-18:0, 2-18:1), ER membrane (EC 2.7.8.11), encoded by Q59RA2. PMID 22345606. model.S(1281,1152) curated (PR #222)
- CDP-diacylglycerol (1-18:1, 2-18:1) + myo-inositol => 2 H+ + CMP + 1-phosphatidyl-1D-myo-inositol (1-18:1, 2-18:1) in the erm. PI synthase (1-18:1, 2-18:1), ER membrane (EC 2.7.8.11), encoded by Q59RA2. PMID 22345606. model.S(1281,1153) curated (PR #222)
- H+ + 1-phosphatidyl-1D-myo-inositol (1-16:0, 2-16:1) + ATP => ADP + 1-phosphatidyl-1D-myo-inositol 4-phosphate (1-16:0, 2-16:1) in the vm. phosphatidylinositol 4-kinase (1-16:0, 2-16:1), vacuolar membrane (EC 2.7.1.67), encoded by Q5AA37. PMID 22345606. model.S(1658,1512) curated (PR #222)
- H+ + ATP + 1-phosphatidyl-1D-myo-inositol (1-16:1, 2-16:1) => ADP + 1-phosphatidyl-1D-myo-inositol 4-phosphate (1-16:1, 2-16:1) in the vm. phosphatidylinositol 4-kinase (1-16:1, 2-16:1), vacuolar membrane (EC 2.7.1.67), encoded by Q5AA37. PMID 22345606. model.S(1658,1513) curated (PR #222)
- H+ + ATP + 1-phosphatidyl-1D-myo-inositol (1-18:0, 2-16:1) => ADP + 1-phosphatidyl-1D-myo-inositol 4-phosphate (1-18:0, 2-16:1) in the vm. phosphatidylinositol 4-kinase (1-18:0, 2-16:1), vacuolar membrane (EC 2.7.1.67), encoded by Q5AA37. PMID 22345606. model.S(1658,1514) curated (PR #222)
- H+ + ATP + 1-phosphatidyl-1D-myo-inositol (1-18:1, 2-16:1) => ADP + 1-phosphatidyl-1D-myo-inositol 4-phosphate (1-18:1, 2-16:1) in the vm. phosphatidylinositol 4-kinase (1-18:1, 2-16:1), vacuolar membrane (EC 2.7.1.67), encoded by Q5AA37. PMID 22345606. model.S(1658,1515) curated (PR #222)
- H+ + ATP + 1-phosphatidyl-1D-myo-inositol (1-16:0, 2-18:1) => ADP + 1-phosphatidyl-1D-myo-inositol 4-phosphate (1-16:0, 2-18:1) in the vm. phosphatidylinositol 4-kinase (1-16:0, 2-18:1), vacuolar membrane (EC 2.7.1.67), encoded by Q5AA37. PMID 22345606. model.S(1658,1516) curated (PR #222)
- H+ + ATP + 1-phosphatidyl-1D-myo-inositol (1-16:1, 2-18:1) => ADP + 1-phosphatidyl-1D-myo-inositol 4-phosphate (1-16:1, 2-18:1) in the vm. phosphatidylinositol 4-kinase (1-16:1, 2-18:1), vacuolar membrane (EC 2.7.1.67), encoded by Q5AA37. PMID 22345606. model.S(1658,1517) curated (PR #222)
- H+ + ATP + 1-phosphatidyl-1D-myo-inositol (1-18:0, 2-18:1) => ADP + 1-phosphatidyl-1D-myo-inositol 4-phosphate (1-18:0, 2-18:1) in the vm. phosphatidylinositol 4-kinase (1-18:0, 2-18:1), vacuolar membrane (EC 2.7.1.67), encoded by Q5AA37. PMID 22345606. model.S(1658,1518) curated (PR #222)
- H+ + ATP + 1-phosphatidyl-1D-myo-inositol (1-18:1, 2-18:1) => ADP + 1-phosphatidyl-1D-myo-inositol 4-phosphate (1-18:1, 2-18:1) in the vm. phosphatidylinositol 4-kinase (1-18:1, 2-18:1), vacuolar membrane (EC 2.7.1.67), encoded by Q5AA37. PMID 22345606. model.S(1658,1519) curated (PR #222)
- ATP + H+ + 1-phosphatidyl-1D-myo-inositol (1-16:0, 2-16:1) => ADP + 1-phosphatidyl-1D-myo-inositol 4-phosphate (1-16:0, 2-16:1) in the nucleus. phosphatidylinositol 4-kinase (1-16:0, 2-16:1), nucleus (EC 2.7.1.67), encoded by Q9UW24. PMID 22345606. model.S(607,1528) curated (PR #222)
- ATP + H+ + 1-phosphatidyl-1D-myo-inositol (1-16:1, 2-16:1) => ADP + 1-phosphatidyl-1D-myo-inositol 4-phosphate (1-16:1, 2-16:1) in the nucleus. phosphatidylinositol 4-kinase (1-16:1, 2-16:1), nucleus (EC 2.7.1.67), encoded by Q9UW24. PMID 22345606. model.S(607,1529) curated (PR #222)
- ATP + H+ + 1-phosphatidyl-1D-myo-inositol (1-18:0, 2-16:1) => ADP + 1-phosphatidyl-1D-myo-inositol 4-phosphate (1-18:0, 2-16:1) in the nucleus. phosphatidylinositol 4-kinase (1-18:0, 2-16:1), nucleus (EC 2.7.1.67), encoded by Q9UW24. PMID 22345606. model.S(607,1530) curated (PR #222)
- ATP + H+ + 1-phosphatidyl-1D-myo-inositol (1-18:1, 2-16:1) => ADP + 1-phosphatidyl-1D-myo-inositol 4-phosphate (1-18:1, 2-16:1) in the nucleus. phosphatidylinositol 4-kinase (1-18:1, 2-16:1), nucleus (EC 2.7.1.67), encoded by Q9UW24. PMID 22345606. model.S(607,1531) curated (PR #222)
- ATP + H+ + 1-phosphatidyl-1D-myo-inositol (1-16:0, 2-18:1) => ADP + 1-phosphatidyl-1D-myo-inositol 4-phosphate (1-16:0, 2-18:1) in the nucleus. phosphatidylinositol 4-kinase (1-16:0, 2-18:1), nucleus (EC 2.7.1.67), encoded by Q9UW24. PMID 22345606. model.S(607,1532) curated (PR #222)
- ATP + H+ + 1-phosphatidyl-1D-myo-inositol (1-16:1, 2-18:1) => ADP + 1-phosphatidyl-1D-myo-inositol 4-phosphate (1-16:1, 2-18:1) in the nucleus. phosphatidylinositol 4-kinase (1-16:1, 2-18:1), nucleus (EC 2.7.1.67), encoded by Q9UW24. PMID 22345606. model.S(607,1533) curated (PR #222)
- ATP + H+ + 1-phosphatidyl-1D-myo-inositol (1-18:0, 2-18:1) => ADP + 1-phosphatidyl-1D-myo-inositol 4-phosphate (1-18:0, 2-18:1) in the nucleus. phosphatidylinositol 4-kinase (1-18:0, 2-18:1), nucleus (EC 2.7.1.67), encoded by Q9UW24. PMID 22345606. model.S(607,1534) curated (PR #222)
- ATP + H+ + 1-phosphatidyl-1D-myo-inositol (1-18:1, 2-18:1) => ADP + 1-phosphatidyl-1D-myo-inositol 4-phosphate (1-18:1, 2-18:1) in the nucleus. phosphatidylinositol 4-kinase (1-18:1, 2-18:1), nucleus (EC 2.7.1.67), encoded by Q9UW24. PMID 22345606. model.S(607,1535) curated (PR #222)
- H+ + 1-phosphatidyl-1D-myo-inositol (1-16:0, 2-16:1) + ATP => ADP + 1-phosphatidyl-1D-myo-inositol 3-phosphate (1-16:0, 2-16:1) in the vm. phosphatidylinositol 3-kinase (1-16:0, 2-16:1), vacuolar membrane (EC 2.7.1.137, 2.7.11.1), encoded by unknown gene. PMID 22345606. model.S(1658,1536) curated (PR #222)
- H+ + ATP + 1-phosphatidyl-1D-myo-inositol (1-16:1, 2-16:1) => ADP + 1-phosphatidyl-1D-myo-inositol 3-phosphate (1-16:1, 2-16:1) in the vm. phosphatidylinositol 3-kinase (1-16:1, 2-16:1), vacuolar membrane (EC 2.7.1.137, 2.7.11.1), encoded by unknown gene. PMID 22345606. model.S(1658,1537) curated (PR #222)
- H+ + ATP + 1-phosphatidyl-1D-myo-inositol (1-18:0, 2-16:1) => ADP + 1-phosphatidyl-1D-myo-inositol 3-phosphate (1-18:0, 2-16:1) in the vm. phosphatidylinositol 3-kinase (1-18:0, 2-16:1), vacuolar membrane (EC 2.7.1.137, 2.7.11.1), encoded by unknown gene. PMID 22345606. model.S(1658,1538) curated (PR #222)
- H+ + ATP + 1-phosphatidyl-1D-myo-inositol (1-18:1, 2-16:1) => ADP + 1-phosphatidyl-1D-myo-inositol 3-phosphate (1-18:1, 2-16:1) in the vm. phosphatidylinositol 3-kinase (1-18:1, 2-16:1), vacuolar membrane (EC 2.7.1.137, 2.7.11.1), encoded by unknown gene. PMID 22345606. model.S(1658,1539) curated (PR #222)
- H+ + ATP + 1-phosphatidyl-1D-myo-inositol (1-16:0, 2-18:1) => ADP + 1-phosphatidyl-1D-myo-inositol 3-phosphate (1-16:0, 2-18:1) in the vm. phosphatidylinositol 3-kinase (1-16:0, 2-18:1), vacuolar membrane (EC 2.7.1.137, 2.7.11.1), encoded by unknown gene. PMID 22345606. model.S(1658,1540) curated (PR #222)
- H+ + ATP + 1-phosphatidyl-1D-myo-inositol (1-16:1, 2-18:1) => ADP + 1-phosphatidyl-1D-myo-inositol 3-phosphate (1-16:1, 2-18:1) in the vm. phosphatidylinositol 3-kinase (1-16:1, 2-18:1), vacuolar membrane (EC 2.7.1.137, 2.7.11.1), encoded by unknown gene. PMID 22345606. model.S(1658,1541) curated (PR #222)
- H+ + ATP + 1-phosphatidyl-1D-myo-inositol (1-18:0, 2-18:1) => ADP + 1-phosphatidyl-1D-myo-inositol 3-phosphate (1-18:0, 2-18:1) in the vm. phosphatidylinositol 3-kinase (1-18:0, 2-18:1), vacuolar membrane (EC 2.7.1.137, 2.7.11.1), encoded by unknown gene. PMID 22345606. model.S(1658,1542) curated (PR #222)
- H+ + ATP + 1-phosphatidyl-1D-myo-inositol (1-18:1, 2-18:1) => ADP + 1-phosphatidyl-1D-myo-inositol 3-phosphate (1-18:1, 2-18:1) in the vm. phosphatidylinositol 3-kinase (1-18:1, 2-18:1), vacuolar membrane (EC 2.7.1.137, 2.7.11.1), encoded by unknown gene. PMID 22345606. model.S(1658,1543) curated (PR #222)
- H2O + 1-phosphatidyl-1D-myo-inositol 4,5-bisphosphate (1-16:0, 2-16:1) => 6 H+ + diglyceride (1-16:0, 2-16:1) + 1D-myo-inositol 1,4,5-trisphosphate in the cytosol. PI 4,5-P2 phospholipase C (1-16:0, 2-16:1), cytoplasm (EC 3.1.4.11), encoded by A0A1D8PRE4. PMID 17382260. model.S(601,1756) curated (PR #222)
- H2O + 1-phosphatidyl-1D-myo-inositol 4,5-bisphosphate (1-16:1, 2-16:1) => 6 H+ + 1D-myo-inositol 1,4,5-trisphosphate + diglyceride (1-16:1, 2-16:1) in the cytosol. PI 4,5-P2 phospholipase C (1-16:1, 2-16:1), cytoplasm (EC 3.1.4.11), encoded by A0A1D8PRE4. PMID 17382260. model.S(601,1757) curated (PR #222)
- H2O + 1-phosphatidyl-1D-myo-inositol 4,5-bisphosphate (1-18:0, 2-16:1) => 6 H+ + 1D-myo-inositol 1,4,5-trisphosphate + diglyceride (1-18:0, 2-16:1) in the cytosol. PI 4,5-P2 phospholipase C (1-18:0, 2-16:1), cytoplasm (EC 3.1.4.11), encoded by A0A1D8PRE4. PMID 17382260. model.S(601,1758) curated (PR #222)
- H2O + 1-phosphatidyl-1D-myo-inositol 4,5-bisphosphate (1-18:1, 2-16:1) => 6 H+ + 1D-myo-inositol 1,4,5-trisphosphate + diglyceride (1-18:1, 2-16:1) in the cytosol. PI 4,5-P2 phospholipase C (1-18:1, 2-16:1), cytoplasm (EC 3.1.4.11), encoded by A0A1D8PRE4. PMID 17382260. model.S(601,1759) curated (PR #222)
- H2O + 1-phosphatidyl-1D-myo-inositol 4,5-bisphosphate (1-16:0, 2-18:1) => 6 H+ + 1D-myo-inositol 1,4,5-trisphosphate + diglyceride (1-16:0, 2-18:1) in the cytosol. PI 4,5-P2 phospholipase C (1-16:0, 2-18:1), cytoplasm (EC 3.1.4.11), encoded by A0A1D8PRE4. PMID 17382260. model.S(601,1760) curated (PR #222)
- H2O + 1-phosphatidyl-1D-myo-inositol 4,5-bisphosphate (1-16:1, 2-18:1) => 6 H+ + 1D-myo-inositol 1,4,5-trisphosphate + diglyceride (1-16:1, 2-18:1) in the cytosol. PI 4,5-P2 phospholipase C (1-16:1, 2-18:1), cytoplasm (EC 3.1.4.11), encoded by A0A1D8PRE4. PMID 17382260. model.S(601,1761) curated (PR #222)
- H2O + 1-phosphatidyl-1D-myo-inositol 4,5-bisphosphate (1-18:0, 2-18:1) => 6 H+ + 1D-myo-inositol 1,4,5-trisphosphate + diglyceride (1-18:0, 2-18:1) in the cytosol. PI 4,5-P2 phospholipase C (1-18:0, 2-18:1), cytoplasm (EC 3.1.4.11), encoded by A0A1D8PRE4. PMID 17382260. model.S(601,1762) curated (PR #222)
- H2O + 1-phosphatidyl-1D-myo-inositol 4,5-bisphosphate (1-18:1, 2-18:1) => 6 H+ + 1D-myo-inositol 1,4,5-trisphosphate + diglyceride (1-18:1, 2-18:1) in the cytosol. PI 4,5-P2 phospholipase C (1-18:1, 2-18:1), cytoplasm (EC 3.1.4.11), encoded by A0A1D8PRE4. PMID 17382260. model.S(601,1763) curated (PR #222)
- H2O + 1-phosphatidyl-1D-myo-inositol 4,5-bisphosphate (1-16:0, 2-16:1) => 1D-myo-inositol 1,4,5-trisphosphate + 6 H+ + diglyceride (1-16:0, 2-16:1) in the nucleus. PI 4,5-P2 phospholipase C (1-16:0, 2-16:1), nucleus (EC 3.1.4.11), encoded by A0A1D8PRE4. PMID 17382260. model.S(607,1764) curated (PR #222)
- 1D-myo-inositol 1,4,5-trisphosphate + ATP => 1D-myo-inositol 1,4,5,6-tetrakisphosphate + ADP + H+ in the nucleus. inositol-1,4,5-triphosphate 6-kinase, nucleus (EC 2.7.1.151), encoded by Q59YE9. PMID 11956213. model.S(607,459) curated (PR #222)
- 1D-myo-inositol 1,4,5,6-tetrakisphosphate + ATP => ADP + H+ + myo-inositol 1,3,4,5,6-pentakisphosphate in the nucleus. inositol-1,4,5,6- tetrakisphosphate 3-kinase, nucleus (EC 2.7.1.151), encoded by Q59YE9. PMID 11956213. model.S(607,458) curated (PR #222)
- ATP + myo-inositol 1,3,4,5,6-pentakisphosphate => ADP + H+ + myo-inositol hexakisphosphate in the nucleus. inositol-1,3,4,5,6-pentakisphosphate 2-kinase (EC 2.7.1.158), encoded by Q59KN8. PMID 10960485. model.S(607,456) curated (PR #222)
- 1D-myo-inositol 1,4,5-trisphosphate + ATP => 1D-myo-inositol 1,3,4,5-tetrakisphosphate + ADP + H+ in the nucleus. inositol-1,4,5-trisphosphate 3-kinase, nucleus (EC 2.7.1.151), encoded by Q59YE9. PMID 11956213. model.S(607,460) curated (PR #222)
- 1D-myo-inositol 1,3,4,5-tetrakisphosphate + ATP => ADP + H+ + myo-inositol 1,3,4,5,6-pentakisphosphate in the nucleus. inositol-1,3,4,5-triphosphate 6-kinase, nucleus (EC 2.7.1.151), encoded by Q59YE9. PMID 11956213. model.S(607,457) curated (PR #222)
- H2O + 1-phosphatidyl-1D-myo-inositol 4,5-bisphosphate (1-16:1, 2-16:1) => 1D-myo-inositol 1,4,5-trisphosphate + 6 H+ + diglyceride (1-16:1, 2-16:1) in the nucleus. PI 4,5-P2 phospholipase C (1-16:1, 2-16:1), nucleus (EC 3.1.4.11), encoded by A0A1D8PRE4. PMID 17382260. model.S(607,1765) curated (PR #222)
- H2O + 1-phosphatidyl-1D-myo-inositol 4,5-bisphosphate (1-18:0, 2-16:1) => 1D-myo-inositol 1,4,5-trisphosphate + 6 H+ + diglyceride (1-18:0, 2-16:1) in the nucleus. PI 4,5-P2 phospholipase C (1-18:0, 2-16:1), nucleus (EC 3.1.4.11), encoded by A0A1D8PRE4. PMID 17382260. model.S(607,1766) curated (PR #222)
- H2O + 1-phosphatidyl-1D-myo-inositol 4,5-bisphosphate (1-18:1, 2-16:1) => 1D-myo-inositol 1,4,5-trisphosphate + 6 H+ + diglyceride (1-18:1, 2-16:1) in the nucleus. PI 4,5-P2 phospholipase C (1-18:1, 2-16:1), nucleus (EC 3.1.4.11), encoded by A0A1D8PRE4. PMID 17382260. model.S(607,1767) curated (PR #222)
- H2O + 1-phosphatidyl-1D-myo-inositol 4,5-bisphosphate (1-16:0, 2-18:1) => 1D-myo-inositol 1,4,5-trisphosphate + 6 H+ + diglyceride (1-16:0, 2-18:1) in the nucleus. PI 4,5-P2 phospholipase C (1-16:0, 2-18:1), nucleus (EC 3.1.4.11), encoded by A0A1D8PRE4. PMID 17382260. model.S(607,1768) curated (PR #222)
- H2O + 1-phosphatidyl-1D-myo-inositol 4,5-bisphosphate (1-16:1, 2-18:1) => 1D-myo-inositol 1,4,5-trisphosphate + 6 H+ + diglyceride (1-16:1, 2-18:1) in the nucleus. PI 4,5-P2 phospholipase C (1-16:1, 2-18:1), nucleus (EC 3.1.4.11), encoded by A0A1D8PRE4. PMID 17382260. model.S(607,1769) curated (PR #222)
- H2O + 1-phosphatidyl-1D-myo-inositol 4,5-bisphosphate (1-18:0, 2-18:1) => 1D-myo-inositol 1,4,5-trisphosphate + 6 H+ + diglyceride (1-18:0, 2-18:1) in the nucleus. PI 4,5-P2 phospholipase C (1-18:0, 2-18:1), nucleus (EC 3.1.4.11), encoded by A0A1D8PRE4. PMID 17382260. model.S(607,1770) curated (PR #222)
- H2O + 1-phosphatidyl-1D-myo-inositol 4,5-bisphosphate (1-18:1, 2-18:1) => 1D-myo-inositol 1,4,5-trisphosphate + 6 H+ + diglyceride (1-18:1, 2-18:1) in the nucleus. PI 4,5-P2 phospholipase C (1-18:1, 2-18:1), nucleus (EC 3.1.4.11), encoded by A0A1D8PRE4. PMID 17382260. model.S(607,1771) curated (PR #222)
- H2O + 1-phosphatidyl-1D-myo-inositol 3-phosphate (1-16:0, 2-16:1) => 2 H+ + phosphate + 1-phosphatidyl-1D-myo-inositol (1-16:0, 2-16:1) in the erm. PI 3-P phosphatase (1-16:0, 2-16:1), ER membrane (EC 3.1.3.-), encoded by A0A1D8PEV5. PMID 22345606. model.S(1281,1802) curated (PR #222)
- H2O + 1-phosphatidyl-1D-myo-inositol 3-phosphate (1-16:1, 2-16:1) => 2 H+ + phosphate + 1-phosphatidyl-1D-myo-inositol (1-16:1, 2-16:1) in the erm. PI 3-P phosphatase (1-16:1, 2-16:1), ER membrane (EC 3.1.3.-), encoded by A0A1D8PEV5. PMID 22345606. model.S(1281,1803) curated (PR #222)
- H2O + 1-phosphatidyl-1D-myo-inositol 3-phosphate (1-18:0, 2-16:1) => 2 H+ + phosphate + 1-phosphatidyl-1D-myo-inositol (1-18:0, 2-16:1) in the erm. PI 3-P phosphatase (1-18:0, 2-16:1), ER membrane (EC 3.1.3.-), encoded by A0A1D8PEV5. PMID 22345606. model.S(1281,1804) curated (PR #222)
- H2O + 1-phosphatidyl-1D-myo-inositol 3-phosphate (1-18:1, 2-16:1) => 2 H+ + phosphate + 1-phosphatidyl-1D-myo-inositol (1-18:1, 2-16:1) in the erm. PI 3-P phosphatase (1-18:1, 2-16:1), ER membrane (EC 3.1.3.-), encoded by A0A1D8PEV5. PMID 22345606. model.S(1281,1805) curated (PR #222)
- H2O + 1-phosphatidyl-1D-myo-inositol 3-phosphate (1-16:0, 2-18:1) => 2 H+ + phosphate + 1-phosphatidyl-1D-myo-inositol (1-16:0, 2-18:1) in the erm. PI 3-P phosphatase (1-16:0, 2-18:1), ER membrane (EC 3.1.3.-), encoded by A0A1D8PEV5. PMID 22345606. model.S(1281,1806) curated (PR #222)
- H2O + 1-phosphatidyl-1D-myo-inositol 3-phosphate (1-16:1, 2-18:1) => 2 H+ + phosphate + 1-phosphatidyl-1D-myo-inositol (1-16:1, 2-18:1) in the erm. PI 3-P phosphatase (1-16:1, 2-18:1), ER membrane (EC 3.1.3.-), encoded by A0A1D8PEV5. PMID 22345606. model.S(1281,1807) curated (PR #222)
- H2O + 1-phosphatidyl-1D-myo-inositol 3-phosphate (1-18:0, 2-18:1) => 2 H+ + phosphate + 1-phosphatidyl-1D-myo-inositol (1-18:0, 2-18:1) in the erm. PI 3-P phosphatase (1-18:0, 2-18:1), ER membrane (EC 3.1.3.-), encoded by A0A1D8PEV5. PMID 22345606. model.S(1281,1808) curated (PR #222)
- H2O + 1-phosphatidyl-1D-myo-inositol 3-phosphate (1-18:1, 2-18:1) => 2 H+ + phosphate + 1-phosphatidyl-1D-myo-inositol (1-18:1, 2-18:1) in the erm. PI 3-P phosphatase (1-18:1, 2-18:1), ER membrane (EC 3.1.3.-), encoded by A0A1D8PEV5. PMID 22345606. model.S(1281,1809) curated (PR #222)
- H2O + 1-phosphatidyl-1D-myo-inositol 3-phosphate (1-16:0, 2-16:1) => phosphate + 2 H+ + 1-phosphatidyl-1D-myo-inositol (1-16:0, 2-16:1) in the gm. PI 3-P phosphatase (1-16:0, 2-16:1), Golgi membrane (EC 3.1.3.-), encoded by A0A1D8PEV5. PMID 22345606. model.S(1640,1810) curated (PR #222)
- H+ + 1-phosphatidyl-1D-myo-inositol (1-16:0, 2-16:1) + ATP => ADP + 1-phosphatidyl-1D-myo-inositol 4-phosphate (1-16:0, 2-16:1) in the gm. phosphatidylinositol 4-kinase (1-16:0, 2-16:1), Golgi membrane (EC 2.7.1.67), encoded by A0A1D8PEF8 and Q9UW24. PMID 22345606. model.S(1640,1520) curated (PR #222)
- H2O + 1-phosphatidyl-1D-myo-inositol 4-phosphate (1-16:0, 2-16:1) => phosphate + 2 H+ + 1-phosphatidyl-1D-myo-inositol (1-16:0, 2-16:1) in the gm. PI 4-P phosphatase (1-16:0, 2-16:1), Golgi membrane (EC 3.1.3.-), encoded by A0A1D8PEV5. PMID 22345606. model.S(1640,1842) curated (PR #222)
- H2O + 1-phosphatidyl-1D-myo-inositol 3-phosphate (1-16:1, 2-16:1) => phosphate + 2 H+ + 1-phosphatidyl-1D-myo-inositol (1-16:1, 2-16:1) in the gm. PI 3-P phosphatase (1-16:1, 2-16:1), Golgi membrane (EC 3.1.3.-), encoded by A0A1D8PEV5. PMID 22345606. model.S(1640,1811) curated (PR #222)
- H+ + ATP + 1-phosphatidyl-1D-myo-inositol (1-16:1, 2-16:1) => ADP + 1-phosphatidyl-1D-myo-inositol 4-phosphate (1-16:1, 2-16:1) in the gm. phosphatidylinositol 4-kinase (1-16:1, 2-16:1), Golgi membrane (EC 2.7.1.67), encoded by A0A1D8PEF8 and Q9UW24. PMID 22345606. model.S(1640,1521) curated (PR #222)
- H2O + 1-phosphatidyl-1D-myo-inositol 4-phosphate (1-16:1, 2-16:1) => phosphate + 2 H+ + 1-phosphatidyl-1D-myo-inositol (1-16:1, 2-16:1) in the gm. PI 4-P phosphatase (1-16:1, 2-16:1), Golgi membrane (EC 3.1.3.-), encoded by A0A1D8PEV5. PMID 22345606. model.S(1640,1843) curated (PR #222)
- H2O + 1-phosphatidyl-1D-myo-inositol 3-phosphate (1-18:0, 2-16:1) => phosphate + 2 H+ + 1-phosphatidyl-1D-myo-inositol (1-18:0, 2-16:1) in the gm. PI 3-P phosphatase (1-18:0, 2-16:1), Golgi membrane (EC 3.1.3.-), encoded by A0A1D8PEV5. PMID 22345606. model.S(1640,1812) curated (PR #222)
- H+ + ATP + 1-phosphatidyl-1D-myo-inositol (1-18:0, 2-16:1) => ADP + 1-phosphatidyl-1D-myo-inositol 4-phosphate (1-18:0, 2-16:1) in the gm. phosphatidylinositol 4-kinase (1-18:0, 2-16:1), Golgi membrane (EC 2.7.1.67), encoded by A0A1D8PEF8 and Q9UW24. PMID 22345606. model.S(1640,1522) curated (PR #222)
- H2O + 1-phosphatidyl-1D-myo-inositol 4-phosphate (1-18:0, 2-16:1) => phosphate + 2 H+ + 1-phosphatidyl-1D-myo-inositol (1-18:0, 2-16:1) in the gm. PI 4-P phosphatase (1-18:0, 2-16:1), Golgi membrane (EC 3.1.3.-), encoded by A0A1D8PEV5. PMID 22345606. model.S(1640,1844) curated (PR #222)
- H2O + 1-phosphatidyl-1D-myo-inositol 3-phosphate (1-18:1, 2-16:1) => phosphate + 2 H+ + 1-phosphatidyl-1D-myo-inositol (1-18:1, 2-16:1) in the gm. PI 3-P phosphatase (1-18:1, 2-16:1), Golgi membrane (EC 3.1.3.-), encoded by A0A1D8PEV5. PMID 22345606. model.S(1640,1813) curated (PR #222)
- H+ + ATP + 1-phosphatidyl-1D-myo-inositol (1-18:1, 2-16:1) => ADP + 1-phosphatidyl-1D-myo-inositol 4-phosphate (1-18:1, 2-16:1) in the gm. phosphatidylinositol 4-kinase (1-18:1, 2-16:1), Golgi membrane (EC 2.7.1.67), encoded by A0A1D8PEF8 and Q9UW24. PMID 22345606. model.S(1640,1523) curated (PR #222)
- H2O + 1-phosphatidyl-1D-myo-inositol 4-phosphate (1-18:1, 2-16:1) => phosphate + 2 H+ + 1-phosphatidyl-1D-myo-inositol (1-18:1, 2-16:1) in the gm. PI 4-P phosphatase (1-18:1, 2-16:1), Golgi membrane (EC 3.1.3.-), encoded by A0A1D8PEV5. PMID 22345606. model.S(1640,1845) curated (PR #222)
- H2O + 1-phosphatidyl-1D-myo-inositol 3-phosphate (1-16:0, 2-18:1) => phosphate + 2 H+ + 1-phosphatidyl-1D-myo-inositol (1-16:0, 2-18:1) in the gm. PI 3-P phosphatase (1-16:0, 2-18:1), Golgi membrane (EC 3.1.3.-), encoded by A0A1D8PEV5. PMID 22345606. model.S(1640,1814) curated (PR #222)
- H+ + ATP + 1-phosphatidyl-1D-myo-inositol (1-16:0, 2-18:1) => ADP + 1-phosphatidyl-1D-myo-inositol 4-phosphate (1-16:0, 2-18:1) in the gm. phosphatidylinositol 4-kinase (1-16:0, 2-18:1), Golgi membrane (EC 2.7.1.67), encoded by A0A1D8PEF8 and Q9UW24. PMID 22345606. model.S(1640,1524) curated (PR #222)
- H2O + 1-phosphatidyl-1D-myo-inositol 4-phosphate (1-16:0, 2-18:1) => phosphate + 2 H+ + 1-phosphatidyl-1D-myo-inositol (1-16:0, 2-18:1) in the gm. PI 4-P phosphatase (1-16:0, 2-18:1), Golgi membrane (EC 3.1.3.-), encoded by A0A1D8PEV5. PMID 22345606. model.S(1640,1846) curated (PR #222)
- H2O + 1-phosphatidyl-1D-myo-inositol 3-phosphate (1-16:1, 2-18:1) => phosphate + 2 H+ + 1-phosphatidyl-1D-myo-inositol (1-16:1, 2-18:1) in the gm. PI 3-P phosphatase (1-16:1, 2-18:1), Golgi membrane (EC 3.1.3.-), encoded by A0A1D8PEV5. PMID 22345606. model.S(1640,1815) curated (PR #222)
- H+ + ATP + 1-phosphatidyl-1D-myo-inositol (1-16:1, 2-18:1) => ADP + 1-phosphatidyl-1D-myo-inositol 4-phosphate (1-16:1, 2-18:1) in the gm. phosphatidylinositol 4-kinase (1-16:1, 2-18:1), Golgi membrane (EC 2.7.1.67), encoded by A0A1D8PEF8 and Q9UW24. PMID 22345606. model.S(1640,1525) curated (PR #222)
- H2O + 1-phosphatidyl-1D-myo-inositol 4-phosphate (1-16:1, 2-18:1) => phosphate + 2 H+ + 1-phosphatidyl-1D-myo-inositol (1-16:1, 2-18:1) in the gm. PI 4-P phosphatase (1-16:1, 2-18:1), Golgi membrane (EC 3.1.3.-), encoded by A0A1D8PEV5. PMID 22345606. model.S(1640,1847) curated (PR #222)
- H2O + 1-phosphatidyl-1D-myo-inositol 3-phosphate (1-18:0, 2-18:1) => phosphate + 2 H+ + 1-phosphatidyl-1D-myo-inositol (1-18:0, 2-18:1) in the gm. PI 3-P phosphatase (1-18:0, 2-18:1), Golgi membrane (EC 3.1.3.-), encoded by A0A1D8PEV5. PMID 22345606. model.S(1640,1816) curated (PR #222)
- H+ + ATP + 1-phosphatidyl-1D-myo-inositol (1-18:0, 2-18:1) => ADP + 1-phosphatidyl-1D-myo-inositol 4-phosphate (1-18:0, 2-18:1) in the gm. phosphatidylinositol 4-kinase (1-18:0, 2-18:1), Golgi membrane (EC 2.7.1.67), encoded by A0A1D8PEF8 and Q9UW24. PMID 22345606. model.S(1640,1526) curated (PR #222)
- H2O + 1-phosphatidyl-1D-myo-inositol 4-phosphate (1-18:0, 2-18:1) => phosphate + 2 H+ + 1-phosphatidyl-1D-myo-inositol (1-18:0, 2-18:1) in the gm. PI 4-P phosphatase (1-18:0, 2-18:1), Golgi membrane (EC 3.1.3.-), encoded by A0A1D8PEV5. PMID 22345606. model.S(1640,1848) curated (PR #222)
- H2O + 1-phosphatidyl-1D-myo-inositol 3-phosphate (1-18:1, 2-18:1) => phosphate + 2 H+ + 1-phosphatidyl-1D-myo-inositol (1-18:1, 2-18:1) in the gm. PI 3-P phosphatase (1-18:1, 2-18:1), Golgi membrane (EC 3.1.3.-), encoded by A0A1D8PEV5. PMID 22345606. model.S(1640,1817) curated (PR #222)
- H+ + ATP + 1-phosphatidyl-1D-myo-inositol (1-18:1, 2-18:1) => ADP + 1-phosphatidyl-1D-myo-inositol 4-phosphate (1-18:1, 2-18:1) in the gm. phosphatidylinositol 4-kinase (1-18:1, 2-18:1), Golgi membrane (EC 2.7.1.67), encoded by A0A1D8PEF8 and Q9UW24. PMID 22345606. model.S(1640,1527) curated (PR #222)
- H2O + 1-phosphatidyl-1D-myo-inositol 4-phosphate (1-18:1, 2-18:1) => phosphate + 2 H+ + 1-phosphatidyl-1D-myo-inositol (1-18:1, 2-18:1) in the gm. PI 4-P phosphatase (1-18:1, 2-18:1), Golgi membrane (EC 3.1.3.-), encoded by A0A1D8PEV5. PMID 22345606. model.S(1640,1849) curated (PR #222)
- H2O + 1-phosphatidyl-1D-myo-inositol 3,5-bisphosphate (1-16:0, 2-16:1) => 2 H+ + 1-phosphatidyl-1D-myo-inositol 3-phosphate (1-16:0, 2-16:1) + phosphate in the ce. PI 3,5-P2 phosphatase (1-16:0, 2-16:1), cell envelope (EC 3.1.3.-, 3.1.3.36), encoded by A0A1D8PQN8. PMID 22345606. model.S(600,1850) curated (PR #222)
- H2O + 1-phosphatidyl-1D-myo-inositol 3-phosphate (1-16:0, 2-16:1) => 2 H+ + 1-phosphatidyl-1D-myo-inositol (1-16:0, 2-16:1) + phosphate in the ce. PI 3-P phosphatase (1-16:0, 2-16:1), cell envelope (EC 3.1.3.-, 3.1.3.36), encoded by A0A1D8PQN8. PMID 22345606. model.S(600,1786) curated (PR #222)